One subsystem of NceranaeBRL01 (maureencarey/paradigm), a genome-scale metabolic model of an organism or community that the file does not name: 10 reactions and 4 genes.
The model file names no subsystems; reactions are grouped by the subsystem or pathway that their identifiers have in BiGG, VMH, KEGG or MetaCyc, so a group may be only a fragment of its pathway.

reaction | equation | compartment | EC | gene rule | PMID
Alcohol dehydrogenase  glycerol  NADP | D-Glyceraldehyde + H+ + NADPH -> Glycerol + NADP+ | cytoplasm | 1.1.1.2, 1.1.1.372, 1.1.1.72, 1.1.1.21 | NCER_101329-t26_1-p1 | -
Glycerol dehydrogenase  NADP dependent | Glycerol + NADP+ -> Dihydroxyacetone + H+ + NADPH | cytoplasm | 1.1.1.156 | NCER_101329-t26_1-p1 | -
Long-chain acyl-CoA synthetase (18:1(11Z)) | ATP + CoA + Octadecenoate (n-C18:1) -> AMP + (11Z)-octadecenoyl-coa + Diphosphate | cytoplasm | - | NCER_101315-t26_1-p1 | -
Glycerol-3-phosphate: acyl-coa acyltransferase (18:1(11Z)) | Glycerol 3-phosphate + (11Z)-octadecenoyl-coa -> 1-octadec-11-enoyl-sn-glycerol 3-phosphate + CoA | cytoplasm | - | NCER_100062-t26_1-p1 | -
Glycerol-3-phosphate: acyl-coa acyltransferase (16:0) | Glycerol 3-phosphate + Palmitoyl-CoA (n-C16:0CoA) -> 1-hexadecanoyl-sn-glycerol 3-phosphate + CoA | cytoplasm | 2.3.1.15 | NCER_100062-t26_1-p1 | -
Long-chain acyl-CoA synthetase (18:1(9Z)) | ATP + CoA + Octadecenoate (18:1(9Z)) -> AMP + (9Z)-octadecenoyl-coa + Diphosphate | cytoplasm | - | NCER_101315-t26_1-p1 | -
Glycerol-3-phosphate: acyl-coa acyltransferase (18:1(9Z)) | Glycerol 3-phosphate + (9Z)-octadecenoyl-coa -> 1-octadec-9-enoyl-sn-glycerol 3-phosphate + CoA | cytoplasm | - | NCER_100062-t26_1-p1 | -
Triglycerol synthesis | 0.01 1 2 Diacylglycerol yeast specific + 0.02 Decanoyl-CoA (n-C10:0CoA) + 0.06 Dodecanoyl-CoA (n-C12:0CoA) + 0.17 Hexadecenoyl-CoA (n-C16:1CoA) + 0.09 Octadecynoyl CoA n C182CoA + 0.24 Octadecenoyl-CoA (n-C18:1CoA) + 0.27 Palmitoyl-CoA (n-C16:0CoA) + 0.05 Stearoyl-CoA (n-C18:0CoA) + 0.1 Tetradecanoyl-CoA (n-C14:0CoA) -> CoA + 0.01 Triglyceride yeast specific | cytoplasm | - | NCER_100059-t26_1-p1 | -
Long-chain acyl-CoA synthetase (18:0) | ATP + CoA + Octadecanoate (n-C18:0) -> AMP + Octadecanoyl-coa + Diphosphate | cytoplasm | - | NCER_101315-t26_1-p1 | -
Glycerol-3-phosphate: acyl-coa acyltransferase (18:0) | Glycerol 3-phosphate + Octadecanoyl-coa -> 1-octadecanoyl-sn-glycerol 3-phosphate + CoA | cytoplasm | - | NCER_100062-t26_1-p1 | -

Genes: NCER_101329-t26_1-p1, NCER_101315-t26_1-p1, NCER_100062-t26_1-p1, NCER_100059-t26_1-p1

Subsystem: Glycerolipid metabolism